Ascorbate and aldarate metabolism in Erwinia amylovora (strain ATCC 49946 / CCPPB 0273 / Ea273 / 27-3)
Subsystem of Path2Models BMID000000140646, a genome-scale metabolic model of Erwinia amylovora (strain ATCC 49946 / CCPPB 0273 / Ea273 / 27-3). It holds 4 reactions and 5 genes.
The model assigns no subsystems; reactions are grouped by the KEGG pathway of their KEGG reaction, so a group may be only a fragment of its pathway. Arrows are two-way because the pipeline did not curate directions.

1. L-ribulose-5-phosphate 4-epimerase, EC 5.1.3.4
   D-xylulose 5-phosphate(2-) <=> L-ribulose 5-phosphate(2-)  (intracellular)
   Genes: EAM_1856 or MetaCyc_GJAV_1919_MONOMER
   KEGG R05850

2. 2,5-dioxopentanoate:NADP+ 5-oxidoreductase, EC 1.2.1.-, 1.2.1.26, 1.2.1.3
   H2O + NADP(+) + 2,5-dioxopentanoate <=> 2 H(+) + 2-oxoglutarate + NADPH  (intracellular)
   Genes: EAM_2048
   KEGG R00264

3. UDP-glucose:NAD+ 6-oxidoreductase, EC 1.1.1.22
   H2O + UDP-D-glucose(2-) + 2 NAD(+) <=> 3 H(+) + 2 NADH(2-) + UDP-alpha-D-glucuronate(3-)  (intracellular)
   Genes: EAM_1917 or MetaCyc_GJAV_1980_MONOMER
   KEGG R00286

4. D-Glucuronolactone:NAD+ oxidoreductase, EC 1.2.1.3
   3 H(+) + NADH(2-) + D-glucarate <=> D-glucurono-6,3-lactone + 2 H2O + NAD(+)  (intracellular)
   Genes: EAM_2048
   KEGG R02957